Halomonas_RASTV1 (EnuhBlaise/Halomonas-elongata-Genome-Scale-Model): Exchange and demand reactions
Organism: an organism or community that the file does not name
258 reactions.

Boundary reactions, extracellular space, both ways: D-Glucose; H2O; Chloride; Phosphate; L-Asparagine; Fe3+; Potassium; Benzoate; Calcium; Magnesium; Mn2+; Co2+; Zinc; Cu2+; O2; Sulfate.
Boundary reactions, extracellular space, leaves the system: 1,4-alpha-D-glucan; H+; 2 Hydroxymethyl phenol; 2-Phosphoglycolate; 3,4-Dihydroxybenzoate; 3,4-Dihydroxy-trans-cinnamate; 3,4-Dihydroxyphenylacetaldehyde; L-Leucine; 3 Hydroxyphenylacetic acid; 3-Methylbutanoic acid; L-alanine-D-glutamate-meso-2,6-diaminoheptanedioate; 4-Hydroxybenzoate; L-Alanine; 4-Hydroxy-L-threonine; L-alanine-D-glutamate-meso-2,6-diaminoheptanedioate-D-alanine; 5-Methylthio-D-ribose; Dextrin; L-Arabinose; 4-Aminobutanoate; Acetoacetate; Acetaldehyde; N-Acetyl-D-glucosamine; Acetate; Choline; N-Acetyl-D-mannosamine; N-Acetylmuramate; O-Acetyl-L-serine; R Acetoin; Adenosine; Ammonium; Adenine; Agmatine; L-Malate; D-Alanyl-D-alanine; L-Cysteine; D-Alanine; L-Glutamine; Glycine; L-Serine; L-Threonine; L-Arginine; Allantoin; Cys-Gly; Maltose; Maltotriose; N-Acetyl-D-glucosamine(anhydrous)N-Acetylmuramic acid; D Arabinose; L-Lysine; Ornithine; L-Aspartate; L-Phenylalanine; Arsenite; Arsenate; L-Proline; Methanol; Butanol; Butyrate (n-C4:0); 1,5-Diaminopentane; Choline sulfate; N,N'-diacetylchitobiose; Citrate; Succinate; Formate; Cold adapted KDO(2)-lipid (A); Oxalate; CO2; Core oligosaccharide lipid A; L-Carnitine; Cyanate; L-Glutamate; Cytidine; Diacetyl; Deoxyadenosine; Decanoate (n-C10:0); Deoxycytidine; Dodecanoate (n-C12:0); 2-Dehydro-3-deoxy-D-gluconate; D-Lactate; Dimethyl sulfide; Dimethyl sulfoxide; Dopamine; Deoxyribose; D-Serine; Deoxyuridine; D-Galacturonate; Hexadecanoate (n-C16:0); Hexadecenoate (n-C16:1); Octadecanoate (n-C18:0); Octadecenoate (n-C18:1); Tetradecanoate (n-C14:0); Ethanolamine; Ethanol; H2; Formaldehyde; Fe2+; Fe(III)dicitrate; Ferric 2,3-dihydroxybenzoylserine; Fe(III)hydroxamate; Fe(III)hydoxamate, unloaded; Ferrichrome; Ferrichrome minus Fe(III); Enterochelin; Fe-enterobactin; Ferroxamine; Ferroxamine minus Fe(3); Ferulate; Formamide; Folate; D-Fructose; D-Fructuronate; L-Fucose; Fumarate; Sn-Glycero-3-phosphocholine; Sn-Glycero-3-phosphoethanolamine; Glycerophosphoglycerol; Sn-Glycero-3-phospho-1-inositol; Glycerophosphoserine; D-Galactose; Beta D-Galactose; D-Galactonate; D Galactarate; D-Galactarate; Galactitol; D-Glucosamine; Reduced glutathione; D-Gluconate; D-Glucarate; D-Glucuronate 1-phosphate; D-Glucuronate; Glycerol 3-phosphate; Glycine betaine; Glycerol 2-phosphate; Glycolate; Glycerol; Oxidized glutathione; Hydrogen peroxide; Guanine; Hydrogen sulfide; Protoheme; Hexanesulfonate; L-Histidine; L-Homoserine; 4-Hydroxyphenylacetate; Hypoxanthine; Hexanoate (n-C6:0); Taurine; L-Isoleucine; Indole; Myo-Inositol; KDO(2)-lipid IV(A).
Boundary reactions, extracellular space, leaves the system: Alpha L Arabinan; Lactose; L-alanine-D-glutamate; L-alanine-L-glutamate; KDO(2)-lipid (A); L-Lactate; D-Malate; Maltoheptaose; Maltohexaose; Maltopentaose; Maltotetraose; D-Mannose 1-phosphate; D-Mannose; Two linked disacharide pentapeptide murein units (uncrosslinked, middle of chain); Two disacharide linked murein units, pentapeptide crosslinked tetrapeptide (A2pm->D-ala) (middle of chain); Three disacharide linked murein units (pentapeptide crosslinked tetrapeptide (A2pm->D-ala) tetrapeptide corsslinked tetrapeptide (A2pm->D-ala)) (middle of chain); Two disacharide linked murein units, tetrapeptide corsslinked tetrapeptide (A2pm->D-ala) (middle of chain); Three disacharide linked murein units (tetrapeptide crosslinked tetrapeptide (A2pm->D-ala) & tetrapeptide corsslinked tetrapeptide (A2pm->D-ala)) (middle of chain); Two linked disacharide pentapeptide and tetrapeptide murein units (uncrosslinked, middle of chain); Two linked disacharide tetrapeptide murein units (uncrosslinked, middle of chain); Two linked disacharide tetrapeptide and tripeptide murein units (uncrosslinked, middle of chain); Two linked disacharide pentapeptide and tripeptide murein units (uncrosslinked, middle of chain); Melibiose; L-Methionine; D-Mannitol; Molybdate; Undecaprenyl diphosphate; Nitrous oxide; Nicotinate; NMN; Nitrite; UMP; Nitrate; Nitric oxide; Uridine; Oxaloacetate; Octanoate (n-C8:0); Orotate; Phenylacetaldehyde; Phenylacetic acid; Phthiocerol dimycocerosate A (Mtb); (R)-Pantothenate; Propionate (n-C3:0); L-Prolinylglycine; Putrescine; Pyridoxamine; Pyridoxine; Pyruvate; Quinate; Urate; L-Tryptophan; L-Tyrosine; L-Valine; Raffinose; Ribitol; Spermidine; Urea; D-Ribose; Salmochelin-S4-Fe-III; Salmochelin-S4; Salicin; D-Sorbitol; Sulfite; Sulfur; Sucrose; Trans 4 Hydroxycinnamate; D-tartrate; L-tartrate; Tetrathionate; Thiamin; Thymidine; Trimethylamine; Trimethylamine N-oxide; Toluene; Trehalose; Thiosulfate; Tetradecenoate (n-C14:1); Undecaprenyl phosphate; UDP-D-glucuronate; Uracil; Xanthine; Xanthosine; D-Xylose.
Boundary reactions, cytosol, leaves the system: 2-Octaprenyl-6-hydroxyphenol; P-Cresol; 4-Hydroxy-benzyl alcohol; 5'-deoxyribose; Bis-molybdopterin guanine dinucleotide; Heme O; Lipoate (protein bound); (2R,4S)-2-methyl-2,3,3,4-tetrahydroxytetrahydrofuran; Siroheme.